iEKO11_1354 (pascalaldo/bigg_models_data): Murein Recycling
Organism: an organism or community that the file does not name
38 reactions and 29 genes.
The model file names no subsystems; reactions are grouped by the subsystem or pathway that their identifiers have in BiGG, VMH, KEGG or MetaCyc, so a group may be only a fragment of its pathway.

1. D-alanine-D-alanine dipeptidase, EC 3.4.13.22
   D-Alanyl-D-alanine + H2O -> 2 D-Alanine  (cytosol)
   Genes: EKO11_2332

2. murein D,D-endopeptidase (murein3px4p) (periplasm)
   H2O + two disacharide linked murein units, tripeptide crosslinked tetrapeptide (A2pm->D-ala) (middle of chain) -> two linked disacharide tetrapeptide and tripeptide murein units (uncrosslinked, middle of chain)  (periplasm)
   Genes: EKO11_0536 or EKO11_1437 or EKO11_1620

3. murein lytic transglycosylase (murein4p3p) (periplasm)
   two linked disacharide tetrapeptide and tripeptide murein units (uncrosslinked, middle of chain) -> N-Acetyl-D-glucosamine(anhydrous)N-Acetylmuramyl-tripeptide + N-Acetyl-D-glucosamine(anhydrous)N-Acetylmuramyl-tetrapeptide  (periplasm)
   Genes: EKO11_2662 or EKO11_1175 or EKO11_0765 or EKO11_3921 or mltA or EKO11_1074

4. N-Acetyl-D-glucosamine(anhydrous)N-Acetylmuramyl-tripeptide amidase (periplasm)
   N-Acetyl-D-glucosamine(anhydrous)N-Acetylmuramyl-tripeptide + H2O -> L-alanine-D-glutamate-meso-2,6-diaminoheptanedioate + N-Acetyl-D-glucosamine(anhydrous)N-Acetylmuramic acid  (periplasm)
   Genes: EKO11_1294 or EKO11_0924 or EKO11_4143

5. tripeptide (LalaDgluMdap) transport via ABC system (periplasm)
   L-alanine-D-glutamate-meso-2,6-diaminoheptanedioate [periplasm] + ATP [cytosol] + H2O [cytosol] -> L-alanine-D-glutamate-meso-2,6-diaminoheptanedioate [cytosol] + ADP [cytosol] + H+ [cytosol] + Phosphate [cytosol]
   Genes: EKO11_2518 and EKO11_2608 and EKO11_2607 and EKO11_2606 and EKO11_2605

6. L-alanyl-gamma-D-glutamyl-meso-diaminopimelate hydrolase
   L-alanine-D-glutamate-meso-2,6-diaminoheptanedioate + H2O -> meso-2,6-Diaminoheptanedioate + L-alanine-D-glutamate  (cytosol)
   Genes: EKO11_2524

7. L-alanyl-gamma-glutamate epimerase, EC 5.1.1.20
   L-alanine-D-glutamate <-> L-alanine-L-glutamate  (cytosol)
   Genes: EKO11_2525

8. L-alanyl-gamma-L-glutamate peptidase, EC 3.4.13.18
   L-alanine-L-glutamate + H2O -> L-Alanine + L-Glutamate  (cytosol)
   Genes: EKO11_3570

9. UDP-N-acetylmuramate:L-alanyl-gamma-D-glutamyl-meso-diaminopimelate ligase
   L-alanine-D-glutamate-meso-2,6-diaminoheptanedioate + ATP + UDP-N-acetylmuramate -> ADP + H+ + Phosphate + UDP-N-acetylmuramoyl-L-alanyl-D-gamma-glutamyl-meso-2,6-diaminopimelate  (cytosol)
   Genes: EKO11_4078

10. GlcNAc-anhMurNAc transport in via proton symport (periplasm)
   N-Acetyl-D-glucosamine(anhydrous)N-Acetylmuramic acid [periplasm] + H+ [periplasm] -> N-Acetyl-D-glucosamine(anhydrous)N-Acetylmuramic acid [cytosol] + H+ [cytosol]
   Genes: EKO11_3413

11. N-Acetyl-D-glucosamine(anhydrous)N-Acetylmuramyl beta -1,4-N-acetylglucosaminidase
   N-Acetyl-D-glucosamine(anhydrous)N-Acetylmuramic acid + H2O -> N-Acetyl-D-glucosamine + 1,6-anhydrous-N-Acetylmuramate  (cytosol)
   Genes: EKO11_2727

12. N-acetylglucosamine kinase, EC 2.7.1.59
   N-Acetyl-D-glucosamine + ATP -> N-Acetyl-D-glucosamine 6-phosphate + ADP + H+  (cytosol)
   Genes: EKO11_2715

13. 1,6-anhydrous-N-Acetylmuramate kinase
   1,6-anhydrous-N-Acetylmuramate + ATP + H2O -> N-acetylmuramate 6-phosphate + ADP + H+  (cytosol)
   Genes: EKO11_2134

14. GlcNAc-anhMurNAc tripeptide transport in via proton symport (periplasm)
   N-Acetyl-D-glucosamine(anhydrous)N-Acetylmuramyl-tripeptide [periplasm] + H+ [periplasm] -> N-Acetyl-D-glucosamine(anhydrous)N-Acetylmuramyl-tripeptide [cytosol] + H+ [cytosol]
   Genes: EKO11_3413

15. N-Acetyl-D-glucosamine(anhydrous)N-Acetylmuramyl-tripeptide amidase
   N-Acetyl-D-glucosamine(anhydrous)N-Acetylmuramyl-tripeptide + H2O -> L-alanine-D-glutamate-meso-2,6-diaminoheptanedioate + N-Acetyl-D-glucosamine(anhydrous)N-Acetylmuramic acid  (cytosol)
   Genes: EKO11_3806

16. N-Acetyl-D-glucosamine(anhydrous)N-Acetylmuramyl-tripeptide beta -1,4-N-acetylglucosaminidase
   N-Acetyl-D-glucosamine(anhydrous)N-Acetylmuramyl-tripeptide + H2O -> N-Acetyl-D-glucosamine + 1,6-anhydrous-N-Acetylmuramyl-tripeptide  (cytosol)
   Genes: EKO11_2727

17. anhydrous-N-Acetylmuramyl-tripeptide amidase
   1,6-anhydrous-N-Acetylmuramyl-tripeptide + H2O -> L-alanine-D-glutamate-meso-2,6-diaminoheptanedioate + 1,6-anhydrous-N-Acetylmuramate  (cytosol)
   Genes: EKO11_3806

18. N-Acetyl-D-glucosamine(anhydrous)N-Acetylmuramyl-tetrapeptide amidase (periplasm)
   N-Acetyl-D-glucosamine(anhydrous)N-Acetylmuramyl-tetrapeptide + H2O -> L-alanine-D-glutamate-meso-2,6-diaminoheptanedioate-D-alanine + N-Acetyl-D-glucosamine(anhydrous)N-Acetylmuramic acid  (periplasm)
   Genes: EKO11_1294 or EKO11_0924 or EKO11_4143

19. tetrapeptide L,D-carboxypeptidase (periplasm)
   L-alanine-D-glutamate-meso-2,6-diaminoheptanedioate-D-alanine + H2O -> L-alanine-D-glutamate-meso-2,6-diaminoheptanedioate + D-Alanine  (periplasm)

20. tetrapeptide (LalaDgluMdapDala) transport via ABC system (periplasm)
   L-alanine-D-glutamate-meso-2,6-diaminoheptanedioate-D-alanine [periplasm] + ATP [cytosol] + H2O [cytosol] -> L-alanine-D-glutamate-meso-2,6-diaminoheptanedioate-D-alanine [cytosol] + ADP [cytosol] + H+ [cytosol] + Phosphate [cytosol]
   Genes: EKO11_2609 and EKO11_2608 and EKO11_2607 and EKO11_2606 and EKO11_2605

21. tetrapeptide L,D-carboxypeptidase
   L-alanine-D-glutamate-meso-2,6-diaminoheptanedioate-D-alanine + H2O -> L-alanine-D-glutamate-meso-2,6-diaminoheptanedioate + D-Alanine  (cytosol)
   Genes: EKO11_2663

22. UDP-N-acetylmuramate:L-alanyl-gamma-D-glutamyl-meso-diaminopimelate-D-alanine ligase
   L-alanine-D-glutamate-meso-2,6-diaminoheptanedioate-D-alanine + ATP + UDP-N-acetylmuramate -> ADP + H+ + Phosphate + UDP-N-acetylmuramoyl-L-alanyl-D-gamma-glutamyl-meso-2,6-diaminopimelate-D-alanine  (cytosol)
   Genes: EKO11_4078

23. UDP-N-acetylmuramoyl-L-alanyl-D-gamma-glutamyl-meso-2,6-diaminopimelate-D-alanine L,D-carboxypeptidase
   H2O + UDP-N-acetylmuramoyl-L-alanyl-D-gamma-glutamyl-meso-2,6-diaminopimelate-D-alanine -> D-Alanine + UDP-N-acetylmuramoyl-L-alanyl-D-gamma-glutamyl-meso-2,6-diaminopimelate  (cytosol)
   Genes: EKO11_2663

24. N-Acetyl-D-glucosamine(anhydrous)N-Acetylmuramyl-tetrapeptide L,D-carboxypeptidase (periplasmic)
   N-Acetyl-D-glucosamine(anhydrous)N-Acetylmuramyl-tetrapeptide + H2O -> D-Alanine + N-Acetyl-D-glucosamine(anhydrous)N-Acetylmuramyl-tripeptide  (periplasm)

25. GlcNAc-anhMurNAc tetrapeptide transport in via proton symport (periplasm)
   N-Acetyl-D-glucosamine(anhydrous)N-Acetylmuramyl-tetrapeptide [periplasm] + H+ [periplasm] -> N-Acetyl-D-glucosamine(anhydrous)N-Acetylmuramyl-tetrapeptide [cytosol] + H+ [cytosol]
   Genes: EKO11_3413

26. N-Acetyl-D-glucosamine(anhydrous)N-Acetylmuramyl-tetrapeptide amidase
   N-Acetyl-D-glucosamine(anhydrous)N-Acetylmuramyl-tetrapeptide + H2O -> L-alanine-D-glutamate-meso-2,6-diaminoheptanedioate-D-alanine + N-Acetyl-D-glucosamine(anhydrous)N-Acetylmuramic acid  (cytosol)
   Genes: EKO11_3806

27. N-Acetyl-D-glucosamine(anhydrous)N-Acetylmuramyl-tetrapeptide L,D-carboxypeptidase
   N-Acetyl-D-glucosamine(anhydrous)N-Acetylmuramyl-tetrapeptide + H2O -> D-Alanine + N-Acetyl-D-glucosamine(anhydrous)N-Acetylmuramyl-tripeptide  (cytosol)
   Genes: EKO11_2663

28. N-Acetyl-D-glucosamine(anhydrous)N-Acetylmuramyl-tetrapeptide beta -1,4-N-acetylglucosaminidase
   N-Acetyl-D-glucosamine(anhydrous)N-Acetylmuramyl-tetrapeptide + H2O -> N-Acetyl-D-glucosamine + 1,6-anhydrous-N-Acetylmuramyl-tetrapeptide  (cytosol)
   Genes: EKO11_2727

29. anhydrous-N-Acetylmuramyl-tetrapeptide amidase
   1,6-anhydrous-N-Acetylmuramyl-tetrapeptide + H2O -> L-alanine-D-glutamate-meso-2,6-diaminoheptanedioate-D-alanine + 1,6-anhydrous-N-Acetylmuramate  (cytosol)
   Genes: EKO11_3806

30. anhydrous-N-Acetylmuramyl-tetrapeptide L,D-carboxypeptidase
   1,6-anhydrous-N-Acetylmuramyl-tetrapeptide + H2O -> D-Alanine + 1,6-anhydrous-N-Acetylmuramyl-tripeptide  (cytosol)
   Genes: EKO11_2663

31. murein D,D-endopeptidase (murein5px4p) (periplasm)
   H2O + two disacharide linked murein units, pentapeptide crosslinked tetrapeptide (A2pm->D-ala) (middle of chain) -> two linked disacharide pentapeptide and tetrapeptide murein units (uncrosslinked, middle of chain)  (periplasm)
   Genes: EKO11_0536 or EKO11_1437 or EKO11_1620

32. murein D,D-endopeptidase (murein4px4px4p) (periplasm)
   H2O + three disacharide linked murein units (tetrapeptide crosslinked tetrapeptide (A2pm->D-ala) & tetrapeptide corsslinked tetrapeptide (A2pm->D-ala)) (middle of chain) -> three disacharide linked murein units (tetrapeptide crosslinked tetrapeptide (A2pm->D-ala), one uncrosslinked tetrapaptide) (middle of chain)  (periplasm)
   Genes: EKO11_0536 or EKO11_1437 or EKO11_1620

33. murein lytic transglycosylase (murein4px4p4p) (periplasm)
   three disacharide linked murein units (tetrapeptide crosslinked tetrapeptide (A2pm->D-ala), one uncrosslinked tetrapaptide) (middle of chain) -> N-Acetyl-D-glucosamine(anhydrous)N-Acetylmuramyl-tetrapeptide + two disacharide linked murein units, tetrapeptide corsslinked tetrapeptide (A2pm->D-ala) (middle of chain)  (periplasm)
   Genes: EKO11_1074 or EKO11_2662 or EKO11_0765 or EKO11_1175 or EKO11_3921 or mltA

34. murein D,D-endopeptidase (murein4px4p) (periplasm)
   H2O + two disacharide linked murein units, tetrapeptide corsslinked tetrapeptide (A2pm->D-ala) (middle of chain) -> two linked disacharide tetrapeptide murein units (uncrosslinked, middle of chain)  (periplasm)
   Genes: EKO11_0536 or EKO11_1437 or EKO11_1620

35. murein lytic transglycosylase (murein4p4p) (periplasm)
   two linked disacharide tetrapeptide murein units (uncrosslinked, middle of chain) -> 2 N-Acetyl-D-glucosamine(anhydrous)N-Acetylmuramyl-tetrapeptide  (periplasm)
   Genes: EKO11_1175 or EKO11_0765 or EKO11_3921 or mltA or EKO11_1074 or EKO11_2662

36. murein L,D-endopeptidase (murein3px3p) (periplasm)
   H2O + two disacharide linked murein units, tripeptide crosslinked tripeptide (A2pm->A2pm) (middle of chain) -> two linked disacharide tripeptide murein units (uncrosslinked, middle of chain)  (periplasm)

37. murein lytic transglycosylase (murein3p3p) (periplasm)
   two linked disacharide tripeptide murein units (uncrosslinked, middle of chain) -> 2 N-Acetyl-D-glucosamine(anhydrous)N-Acetylmuramyl-tripeptide  (periplasm)
   Genes: EKO11_2662 or EKO11_0765 or EKO11_1175 or EKO11_3921 or mltA or EKO11_1074

38. murein L,D-endopeptidase (murein5px3p) (periplasm)
   H2O + two disacharide linked murein units, pentapeptide corsslinked tripeptide (A2pm->A2pm) (middle of chain) -> two linked disacharide pentapeptide and tripeptide murein units (uncrosslinked, middle of chain)  (periplasm)